Faecalibacterium_cf (ChildrenGutMicrobialGEMs): Glycine, serine and threonine metabolism
Organism: an organism that the file does not name
17 reactions.

reaction | equation | compartment | EC | gene rule | PMID
Sarcosine:oxygen oxidoreductase (demethylating) | H2O + Sarcosine + O2 => Glycine + Formaldehyde + H2O2 | cytosol | 1.5.3.1 | - | -
L-Threonine acetaldehyde-lyase | L-Threonine <=> Acetaldehyde + Glycine | cytosol | 4.1.2.5 | - | -
5,10-Methylenetetrahydrofolate:glycine hydroxymethyltransferase | Glycine + H2O + 5-10-Methylenetetrahydrofolate <=> Tetrahydrofolate + L-Serine | cytosol | 2.1.2.1 | - | -
L-serine ammonia-lyase | L-Serine => Pyruvate + NH3 | cytosol | 4.2.1.13 | - | -
L-Homoserine:NADP+ oxidoreductase | NADP + L-Homoserine <=> H+ + NADPH + L-Aspartate4-semialdehyde | cytosol | 1.1.1.3 | - | -
L-Homoserine:NAD+ oxidoreductase | NAD + L-Homoserine <=> H+ + NADH + L-Aspartate4-semialdehyde | cytosol | 1.1.1.3 | - | -
D-Glycerate:NADP+ 2-oxidoreductase | NAD + Glycerate <=> H+ + NADH + Hydroxypyruvate | cytosol | 1.1.1.26 | - | -
D-Glycerate:NADP+ 2-oxidoreductase | NADP + Glycerate <=> H+ + NADPH + Hydroxypyruvate | cytosol | 1.1.1.79 | - | -
L-Serine:pyruvate aminotransferase | L-Alanine + Hydroxypyruvate => Pyruvate + L-Serine | cytosol | 2.6.1.51 | unknown gene | -
3-Phosphoserine:2-oxoglutarate aminotransferase | 2-Oxoglutarate + phosphoserine <=> L-Glutamate + 3-Phosphonooxypyruvate | cytosol | 2.6.1.52 | - | -
3-Phospho-D-glycerate:NAD+ 2-oxidoreductase | NAD + 3-Phosphoglycerate <=> H+ + NADH + 3-Phosphonooxypyruvate | cytosol | 1.1.1.95 | - | -
ATP:L-homoserine O-phosphotransferase | ATP + L-Homoserine <=> ADP + O-Phospho-L-homoserine | cytosol | 2.7.1.39 | - | -
O-Phospho-L-homoserine phospho-lyase (adding water) | H2O + O-Phospho-L-homoserine => L-Threonine + H+ + Phosphate | cytosol | 4.2.3.1 | - | -
L-threonine ammonia-lyase | L-Threonine => NH3 + 2-Oxobutyrate | cytosol | 4.3.1.19 | - | -
ATP:L-aspartate 4-phosphotransferase | H+ + ATP + L-Aspartate <=> ADP + 4-Phospho-L-aspartate | cytosol | 2.7.2.4 | - | -
L-Aspartate-4-semialdehyde:NADP+ oxidoreductase (phosphorylating) | NADPH + 4-Phospho-L-aspartate => Phosphate + NADP + L-Aspartate4-semialdehyde | cytosol | 1.2.1.11 | - | -
ATP:(R)-glycerate 3-phosphotransferase | ATP + Glycerate <=> ADP + 3-Phosphoglycerate | cytosol | 2.7.1.31 | - | -